# De Novo Triacylglycerol Biosynthesis TG(20:0/i-18:0/a-21:0) (SMP0140790, PW142458)

Organism: Mus musculus
Category: Metabolite Pathway / Metabolic
Propagated by homology from PW035161

## Summary
A triglyceride (TG, triacylglycerol, TAG, or triacylglyceride) is an ester derived from glycerol and three fatty acids. Triglycerides are the main constituents of body fat in humans and other animals, as well as vegetable fat. They are also present in the blood to enable the bidirectional transference of adipose fat and blood glucose from the liver, and are a major component of human skin oils. (Wikipedia) De novo biosynthesis of triglycerides is also known as the phosphatidic acid pathway, and it is mainly associated with the liver and adipose tissue. All membrane-localized enzymes are coloured dark green in the image. First, dihydroxyacetone phosphate (or glycerone phosphate) from glycolysis is used by the cytosolic enzyme glycerol-3-phosphate dehydrogenase [NAD(+)] to synthesize sn-glycerol 3-phosphate. Second, the mitochondrial outer membrane enzyme glycerol-3-phosphate acyltransferase esterifies an acyl-group to the sn-1 position of sn-glycerol 3-phosphate to form 1-acyl-sn-glycerol 3-phosphate (lysophosphatidic acid or LPA). The next three steps are localized to the endoplasmic reticulum membrane. The enzyme 1-acyl-sn-glycerol-3-phosphate acyltransferase converts LPA into phosphatidic acid (1,2-diacyl-sn-glycerol 3-phosphate) by esterifying an acyl-group to the sn-2 position of the glycerol backbone. Next, magnesium-dependent phosphatidate phosphatase catalyzes the conversion of phosphatidic acid into diacylglycerol. Last, the enzyme diacylglycerol O-acyltransferase synthesizes triacylglycerol from diacylglycerol and a fatty acyl-CoA.

## Proteins
Glycerol-3-phosphate dehydrogenase [NAD(+)], cytoplasmic (Gpd1, P13707); Glycerol-3-phosphate dehydrogenase [NAD(+)], cytoplasmic (Gpd1, Q5DTS5); Glycerol-3-phosphate acyltransferase; 1-acyl-sn-glycerol-3-phosphate acyltransferase

## Genes in the diagram
Gpam, Agpat1, Lpin1, Dgat1

## Metabolites
Anteisoheneicosanoyl-CoA; Coenzyme A; DG(20:0/i-18:0/0:0); Dihydroxyacetone phosphate; Eicosanoyl-CoA; Glycerol 3-phosphate; Hydrogen Ion; Isooctadecanoyl-CoA; LysoPA(20:0/0:0); NAD; NADH; PA(20:0/i-18:0); Phosphate; TG(20:0/i-18:0/a-21:0); Water

## Reactions among these elements
1. Dihydroxyacetone phosphate + NADH => Glycerol 3-phosphate + NAD; catalysed by Glycerol-3-phosphate dehydrogenase [NAD(+)], cytoplasmic (Gpd1)
2. Eicosanoyl-CoA + Glycerol 3-phosphate => Coenzyme A + LysoPA(20:0/0:0); catalysed by Glycerol-3-phosphate acyltransferase (Gpam)
3. LysoPA(20:0/0:0) + Isooctadecanoyl-CoA => Coenzyme A + PA(20:0/i-18:0); catalysed by 1-Acyl-sn-glycerol-3-phosphate acyltransferase (Agpat2)
4. PA(20:0/i-18:0) + Water => DG(20:0/i-18:0/0:0) + Phosphate; catalysed by Phosphatidate phosphatase (Lpin1)
5. DG(20:0/i-18:0/0:0) + Anteisoheneicosanoyl-CoA => TG(20:0/i-18:0/a-21:0) + Coenzyme A; catalysed by Diacylglycerol O-acyltransferase

## References
PMID 3027100, PMID 3755721, PMID 3015943, PMID 1721057, PMID 16682971, PMID 16141072, PMID 9299423, PMID 14656967, PMID 15367102, PMID 11792863, PMID 11138012, PMID 9789033